Pseudomonas_putida_KT2440_SEED_model (Fxe/biomodels): Lipopolysaccharide biosynthesis
Organism: Pseudomonas putida KT2440
11 reactions and 23 genes.
The model file names no subsystems; reactions are grouped by the subsystem or pathway that their identifiers have in BiGG, VMH, KEGG or MetaCyc, so a group may be only a fragment of its pathway.

- H2O + Phosphoenolpyruvate + D-Arabinose5-phosphate → Phosphate + 3-Deoxy-D-manno-octulosonate8-phosphate in the cytosol_0. phosphoenolpyruvate D arabinose 5 phosphate C 1 carboxyvinyltransferase phosphate hydrolysing 2 carboxy 2 oxoethyl forming (EC 2.5.1.55, 4.1.2.16), encoded by PP_1807 or PP_1611.
- H2O + 3-Deoxy-D-manno-octulosonate8-phosphate → Phosphate + KDO in the cytosol_0. 3-Deoxy-D-manno-octulosonate-8-phosphate 8-phosphohydrolase (EC 3.1.3.45), encoded by PP_0956 or NP_743117.1.
- CTP + KDO → PPi + H+ + CMP-KDO in the cytosol_0. CTP:3-deoxy-D-manno-octulosonate cytidylyltransferase (EC 2.7.7.38), encoded by (NP_744057.1 or PP_1902) or PP_1596.
- H2O + D-Glycero-D-manno-heptose1-7-bisphosphate → Phosphate + D-Glycero-D-manno-heptose1-phosphate in the cytosol_0. D glycero beta D manno heptose 1 7 bisphosphate 7 phosphohydrolase (EC 3.1.3.82), encoded by PP_0059.
- kdo2-lipid iva + Dodecanoyl-ACP → Lauroyl-KDO2-lipid IV(A) + ACP in the cytosol_0. Endotoxin Synthesis (lauroyl transferase) (EC 2.3.1.-, 2.3.1.241), encoded by NP_742233.1 or NP_743891.1 or PP_0063 or PP_1735.
- UDP-N-acetylglucosamine + H+ + HMA → UDP-3-O-(beta-hydroxymyristoyl)-N-acetylglucosamine + ACP in the cytosol_0. 3 Hydroxytetradecanoly acyl carrier protein UDP N acetyl glucosamine 3 O 3 hydroxytetradecanoyltransferase (EC 2.3.1.129), encoded by NP_743760.1 or PP_1603.
- H2O + UDP-3-O-(beta-hydroxymyristoyl)-N-acetylglucosamine ⇌ Acetate + UDP-3-O-(beta-hydroxymyristoyl)-D-glucosamine in the cytosol_0. UDP 3 O 3R 3 hydroxymyristoyl N acetylglucosamine amidohydrolase (EC 3.5.1.108), encoded by (NP_743502.1 or PP_1343) or NP_745781.2.
- UDP-3-O-(beta-hydroxymyristoyl)-D-glucosamine + HMA → UDP-2,3-bis(3-hydroxytetradecanoyl)glucosamine + ACP in the cytosol_0. 3R 3 hydroxymyristoyl acyl carrier protein UDP 3 O 3R 3 hydroxymyristoyl alpha D glucosamine N acetyltransferase (EC 2.3.1.191), encoded by PP_1601.
- UDP-2,3-bis(3-hydroxytetradecanoyl)glucosamine + Lipid X ⇌ UDP + Lipid A disaccharide in the cytosol_0. UDP 2 3 bis3 hydroxytetradecanoylglucosamine 2 3 bis 3 hydroxytetradecanoyl alpha D glucosaminyl 1 phosphate 2 3 bis3 hydroxytetradecanoyl glucosaminyltransferase (EC 2.4.1.182), encoded by PP_1604 or NP_743761.1.
- ATP + Lipid A disaccharide ⇌ ADP + H+ + Lipid IV(A) in the cytosol_0. ATP 2 3 2 3 tetrakis3 hydroxytetradecanoyl D glucosaminyl beta D 1 6 glucosaminyl alpha phosphate 4 O phosphotransferase (EC 2.7.1.130), encoded by NP_744055.1 or PP_1900.
- H2O + UDP-2,3-bis(3-hydroxytetradecanoyl)glucosamine → 2 H+ + UMP + Lipid X in the cytosol_0. UDP 2 3 bis3R 3 hydroxymyristoyl alpha D glucosamine 2 3 bis3R 3 hydroxymyristoyl beta D glucosaminyl 1 phosphate phosphohydrolase (EC 3.6.1.54), encoded by PP_2902.

Genes: NP_744055.1, PP_1900, PP_1807, PP_1611, PP_0956, NP_743117.1, PP_0059, PP_1604, NP_743761.1, PP_1601, NP_743502.1, PP_1343, NP_745781.2, NP_744057.1, PP_1902, PP_1596, NP_742233.1, NP_743891.1, PP_0063, PP_1735, NP_743760.1, PP_1603, PP_2902